Cardiolipin Biosynthesis CL(20:4(5Z,8Z,11Z,14Z)/18:0/18:1(9Z)/18:1(9Z)) (SMP0238596)

Organism: Homo sapiens
Category: Metabolite Pathway / Metabolic

Description:
Cardiolipin (CL) is an important component of the inner mitochondrial membrane where it constitutes about 20% of the total lipid composition. It is essential for the optimal function of numerous enzymes that are involved in mitochondrial energy metabolism (Wikipedia). Cardiolipin biosynthesis occurs mainly in the mitochondria, but there also exists an alternative synthesis route for CDP-diacylglycerol that takes place in the endoplasmic reticulum. This second route may supplement this pathway. All membrane-localized enzymes are coloured dark green in the image. First, dihydroxyacetone phosphate (or glycerone phosphate) from glycolysis is used by the cytosolic enzyme glycerol-3-phosphate dehydrogenase [NAD(+)] to synthesize sn-glycerol 3-phosphate. Second, the mitochondrial outer membrane enzyme glycerol-3-phosphate acyltransferase esterifies an acyl-group to the sn-1 position of sn-glycerol 3-phosphate to form 1-acyl-sn-glycerol 3-phosphate (lysophosphatidic acid or LPA). Third, the enzyme 1-acyl-sn-glycerol-3-phosphate acyltransferase converts LPA into phosphatidic acid (PA or 1,2-diacyl-sn-glycerol 3-phosphate) by esterifying an acyl-group to the sn-2 position of the glycerol backbone. PA is then transferred to the inner mitochondrial membrane to continue cardiolipin synthesis. Fourth, magnesium-dependent phosphatidate cytidylyltransferase catalyzes the conversion of PA into CDP-diacylglycerol. Fifth, CDP-diacylglycerol--glycerol-3-phosphate 3-phosphatidyltransferase synthesizes phosphatidylglycerophosphate (PGP). Sixth, phosphatidylglycerophosphatase and protein-tyrosine phosphatase dephosphorylates PGP to form phosphatidylglycerol (PG). Last, cardiolipin synthase catalyzes the synthesis of cardiolipin by transferring a phosphatidyl group from a second CDP-diacylglycerol to PG. It requires a divalent metal cation cofactor.

Proteins:
Glycerol-3-phosphate dehydrogenase [NAD(+)], cytoplasmic (GPD1, P21695); 1-Acyl-sn-glycerol-3-phosphate acyltransferase epsilon (AGPAT5, Q9NUQ2); Phosphatidate cytidylyltransferase 2 (CDS2, O95674); CDP-diacylglycerol--glycerol-3-phosphate 3-phosphatidyltransferase, mitochondrial (PGS1, Q32NB8); Phosphatidylglycerophosphatase and protein-tyrosine phosphatase 1 (PTPMT1, Q8WUK0); Cardiolipin synthase (CRLS1, Q9UJA2); Glycerol-3-phosphate acyltransferase

Genes in the diagram:
GPAM

Metabolites:
Arachidonyl-CoA; CDP-DG(18:1(9Z)/18:1(9Z)); CDP-DG(20:4(5Z,8Z,11Z,14Z)/18:0); Coenzyme A; Cytidine monophosphate; Cytidine triphosphate; Dihydroxyacetone phosphate; Glycerol 3-phosphate; Hydrogen Ion; LysoPA(20:4(5Z,8Z,11Z,14Z)/0:0); NAD; NADH; PA(20:4(5Z,8Z,11Z,14Z)/18:0); PG(16:0/16:0); PGP(20:4(5Z,8Z,11Z,14Z)/18:0); Phosphate; Pyrophosphate; Stearoyl-CoA; Water

Reactions among these elements:
1. Dihydroxyacetone phosphate + NADH => Glycerol 3-phosphate + NAD; catalyst: Glycerol-3-phosphate dehydrogenase [NAD(+)], cytoplasmic (GPD1)
2. Arachidonyl-CoA + Glycerol 3-phosphate => Coenzyme A + LysoPA(20:4(5Z,8Z,11Z,14Z)/0:0); catalyst: Glycerol-3-phosphate acyltransferase (GPAM)
3. LysoPA(20:4(5Z,8Z,11Z,14Z)/0:0) + Stearoyl-CoA => PA(20:4(5Z,8Z,11Z,14Z)/18:0) + Coenzyme A; catalyst: 1-Acyl-sn-glycerol-3-phosphate acyltransferase epsilon (AGPAT5)
4. Cytidine triphosphate + PA(20:4(5Z,8Z,11Z,14Z)/18:0) => Pyrophosphate + CDP-DG(20:4(5Z,8Z,11Z,14Z)/18:0); catalyst: Phosphatidate cytidylyltransferase 2 (CDS2)
5. CDP-DG(20:4(5Z,8Z,11Z,14Z)/18:0) + Glycerol 3-phosphate => PGP(20:4(5Z,8Z,11Z,14Z)/18:0) + Cytidine monophosphate; catalyst: CDP-diacylglycerol--glycerol-3-phosphate 3-phosphatidyltransferase, mitochondrial (PGS1)

References:
PMID 16678169, PMID 21173190, PMID 22409430, PMID 18238778, PMID 24549054, PMID 7772607, PMID 14702039, PMID 17974005